Tryptophan metabolism in an organism or community that the file does not name
Subsystem of 1496.3138.PATRIC.KEGGprot.bhi (csbl/cdifficile_diet_interactions), a genome-scale metabolic model of an organism or community that the file does not name. It holds 10 reactions and 11 genes.
The model file names no subsystems; reactions are grouped by the subsystem or pathway that their identifiers have in BiGG, VMH, KEGG or MetaCyc, so a group may be only a fragment of its pathway.
The model names genes by KEGG entries, such as cdc:CD196_2070. These are probably homologs, not this organism's own genes.

- 5-Hydroxyindoleacetaldehyde + H2O + NAD ⇌ 5-Hydroxyindoleacetate + NADH + 2 H+ in the cytosol. 5-Hydroxyindoleacetaldehyde:NAD+ oxidoreductase (EC 1.2.1.3), encoded by cdc:CD196_2070.
- Indoleacetaldehyde + H2O + NAD ⇌ Indoleacetate + NADH + 2 H+ in the cytosol. Indole-3-acetaldehyde:NAD+ oxidoreductase (EC 1.2.1.3), encoded by cdc:CD196_2070.
- 3-Indoleacetonitrile + 2 H2O ⇌ NH3 + Indoleacetate in the cytosol. 3-Indoleacetonitrile aminohydrolase (EC 3.5.5.1), encoded by cdf:CD630_28420 or lrs:PX52LOC_04805.
- N-Formylkynurenine + H2O ⇌ Formate + L-Kynurenine + H+ in the cytosol. Arylformamidase (EC 3.5.1.9), encoded by pdc:CDIF630_02175.
- 5-Hydroxy-N-formylkynurenine + H2O ⇌ 5-Hydroxykynurenine + Formate + H+ in the cytosol. Aryl-formylamine amidohydrolase (EC 3.5.1.9), encoded by pdc:CDIF630_02175.
- Formylanthranilate + H2O ⇌ Anthranilate + Formate + H+ in the cytosol. N-Formylanthranilate amidohydrolase (EC 3.5.1.9), encoded by pdc:CDIF630_02175.
- Indole-3-acetamide + H2O → NH3 + Indoleacetate in the cytosol. Indole Acetamide Hydrolase (EC 3.5.1.4), encoded by vei:Veis_0353 or fbt:D770_25305 or lagg:B0E33_10030.
- Serotonin + Acetyl-CoA → N-Acetylserotonin + CoA + H+ in the cytosol. Acetyl-CoA:aralkylamine N-acetyltransferase (EC 2.3.1.87), encoded by pprf:DPRO_3122.
- 2 3-Hydroxyanthranilate + 4 O2 → 2 O2- + Cinnavalininate + 2 H2O2 + 2 H+ in the cytosol. Hydorogen-peroxide:hydrogen-peroxide oxidoreductase (EC 1.11.1.21, 1.11.1.6), encoded by rsa:RSal33209_0845.
- o-Aminomuconate + H2O → 4-Oxalocrotonate + NH3 in the cytosol. 2-Aminomuconate Aminohydrolase (EC 3.5.99.5), encoded by sufl:FIL70_14010 or mau:Micau_4936.